BiGGr 562_58452: Transport, Inner Membrane (part 1 of 2)
Organism: Escherichia coli (genome 562.58452)
301 reactions and 273 genes.
The model file names no subsystems; reactions are grouped by the subsystem or pathway that their identifiers have in BiGG, VMH, KEGG or MetaCyc, so a group may be only a fragment of its pathway.

1. sucrose transport via PEP:Pyr  (periplasm)
   phosphonatoenolpyruvate [cytosol] + sucrose [periplasm] -> pyruvate [cytosol] + sucrose 6(F)-phosphate(2-) [cytosol]
   Genes: OKBOCJPD_01258 and OKBOCJPD_01260 and OKBOCJPD_01259 and OKBOCJPD_01247

2. pyruvate reversible transport via proton symport (periplasm)
   hydron [periplasm] + pyruvate [periplasm] <-> hydron [cytosol] + pyruvate [cytosol]

3. 2-oxoglutarate reversible transport via symport (periplasm)
   2-oxoglutarate(2-) [periplasm] + hydron [periplasm] <-> 2-oxoglutarate(2-) [cytosol] + hydron [cytosol]
   Genes: OKBOCJPD_01094

4. L-tryptophan reversible transport via proton symport (periplasm)
   hydron [periplasm] + L-tryptophan zwitterion [periplasm] <-> hydron [cytosol] + L-tryptophan zwitterion [cytosol]
   Genes: OKBOCJPD_00552 or OKBOCJPD_04417 or OKBOCJPD_03609

5. L-tyrosine reversible transport via proton symport (periplasm)
   hydron [periplasm] + L-tyrosine [periplasm] <-> hydron [cytosol] + L-tyrosine [cytosol]
   Genes: OKBOCJPD_01786 or OKBOCJPD_03609

6. Xanthosine transport via proton symport (periplasm)
   hydron [periplasm] + xanthosine [periplasm] <-> hydron [cytosol] + xanthosine [cytosol]
   Genes: OKBOCJPD_01270

7. acetoacetate transport via proton symport  (periplasm)
   acetoacetate [periplasm] + hydron [periplasm] <-> acetoacetate [cytosol] + hydron [cytosol]
   Genes: OKBOCJPD_01462

8. L-arabinose transport via proton symport (periplasm)
   aldehydo-L-arabinose [periplasm] + hydron [periplasm] <-> aldehydo-L-arabinose [cytosol] + hydron [cytosol]
   Genes: OKBOCJPD_00842

9. L-arabinose transport via proton antiport (periplasm)
   aldehydo-L-arabinose [cytosol] + hydron [periplasm] -> aldehydo-L-arabinose [periplasm] + hydron [cytosol]
   Genes: OKBOCJPD_02189

10. L-arabinose transport via ABC system (periplasm), EC 3.6.3.17
   aldehydo-L-arabinose [periplasm] + ATP(4-) [cytosol] + H2O [cytosol] -> ADP(3-) [cytosol] + aldehydo-L-arabinose [cytosol] + hydron [cytosol] + phosphate [cytosol]
   Genes: OKBOCJPD_01794 and OKBOCJPD_01792 and OKBOCJPD_01793

11. adenine transport via proton symport (reversible) (periplasm)
   adenine [periplasm] + hydron [periplasm] <-> adenine [cytosol] + hydron [cytosol]
   Genes: OKBOCJPD_00057 or OKBOCJPD_04412 or OKBOCJPD_00040

12. allantoin transport in via proton symport (periplasm)
   1-(5-hydroxy-2-oxo-2,3-dihydroimidazol-4-yl)urea [periplasm] + hydron [periplasm] <-> 1-(5-hydroxy-2-oxo-2,3-dihydroimidazol-4-yl)urea [cytosol] + hydron [cytosol]
   Genes: OKBOCJPD_03203

13. L-asparagine reversible transport via proton symport (periplasm)
   L-asparagine [periplasm] + hydron [periplasm] <-> L-asparagine [cytosol] + hydron [cytosol]
   Genes: OKBOCJPD_02267

14. L-fucose transport via proton symport (periplasm)
   alpha-L-fucose [periplasm] + hydron [periplasm] <-> alpha-L-fucose [cytosol] + hydron [cytosol]
   Genes: OKBOCJPD_00883

15. D-galactarte transport via proton symport, reversible (periplasm)
   galactarate(2-) [periplasm] + hydron [periplasm] <-> galactarate(2-) [cytosol] + hydron [cytosol]
   Genes: OKBOCJPD_00895 or OKBOCJPD_00590

16. acetate reversible transport via proton symport (periplasm)
   acetate [periplasm] + hydron [periplasm] <-> acetate [cytosol] + hydron [cytosol]
   Genes: OKBOCJPD_03707

17. 2-dehydro-3-deoxy-D-gluconate transport via proton symport, reversible (periplasm)
   2-dehydro-3-deoxy-D-gluconate [periplasm] + hydron [periplasm] <-> 2-dehydro-3-deoxy-D-gluconate [cytosol] + hydron [cytosol]
   Genes: OKBOCJPD_04213

18. Butyrate transport via proton symport, reversible (periplasm)
   butyrate [periplasm] + hydron [periplasm] <-> butyrate [cytosol] + hydron [cytosol]
   Genes: OKBOCJPD_01462

19. L-carnitine outward transport (H+ antiport)
   (R)-carnitine [periplasm] + hydron [periplasm] <-> (R)-carnitine [cytosol] + hydron [cytosol]
   Genes: OKBOCJPD_04009

20. D-carnitine outward transport (H+ antiport)
   (S)-carnitine [periplasm] + hydron [periplasm] <-> (S)-carnitine [cytosol] + hydron [cytosol]
   Genes: OKBOCJPD_04009

21. L-carnitine/D-carnitine antiporter (periplasm)
   (S)-carnitine [cytosol] + (R)-carnitine [periplasm] -> (S)-carnitine [periplasm] + (R)-carnitine [cytosol]
   Genes: OKBOCJPD_03677

22. D-carnitine transport via ABC system (periplasm)
   ATP(4-) [cytosol] + (S)-carnitine [periplasm] + H2O [cytosol] -> ADP(3-) [cytosol] + (S)-carnitine [cytosol] + hydron [cytosol] + phosphate [cytosol]
   Genes: OKBOCJPD_01013 and OKBOCJPD_01015 and OKBOCJPD_01014

23. cronobetaine outward transport (H+ antiport)
   (E)-4-(trimethylammonio)but-2-enoate [periplasm] + hydron [periplasm] <-> (E)-4-(trimethylammonio)but-2-enoate [cytosol] + hydron [cytosol]
   Genes: OKBOCJPD_04009

24. phenylacetaldehyde reversible transport via proton symport (periplasm)
   hydron [periplasm] + phenylacetaldehyde [periplasm] <-> hydron [cytosol] + phenylacetaldehyde [cytosol]

25. L-lactate reversible transport via proton symport (periplasm)
   hydron [periplasm] + (S)-lactate [periplasm] <-> hydron [cytosol] + (S)-lactate [cytosol]
   Genes: OKBOCJPD_00105

26. Indole transport via proton symport, irreversible (periplasm)
   hydron [cytosol] + 3H-indole [cytosol] -> hydron [periplasm] + 3H-indole [periplasm]
   Genes: OKBOCJPD_00450 and OKBOCJPD_00451 and OKBOCJPD_00682

27. succinate transport via proton symport (2 H) (periplasm)
   2 hydron [periplasm] + succinate(2-) [periplasm] -> 2 hydron [cytosol] + succinate(2-) [cytosol]
   Genes: OKBOCJPD_00186 or OKBOCJPD_03707

28. L-proline reversible transport via proton symport (periplasm)
   hydron [periplasm] + L-proline [periplasm] <-> hydron [cytosol] + L-proline [cytosol]
   Genes: OKBOCJPD_04009 or OKBOCJPD_03315

29. D-fructuronate transport via proton symport, reversible (periplasm)
   D-fructofuranuronate [periplasm] + hydron [periplasm] <-> D-fructofuranuronate [cytosol] + hydron [cytosol]
   Genes: OKBOCJPD_03802

30. D-glycerate transport via proton symport, reversible (periplasm)
   D-glycerate [periplasm] + hydron [periplasm] <-> D-glycerate [cytosol] + hydron [cytosol]
   Genes: OKBOCJPD_00590 or OKBOCJPD_00895

31. L-glutamate transport via proton symport, reversible (periplasm)
   L-glutamate(1-) [periplasm] + hydron [periplasm] <-> L-glutamate(1-) [cytosol] + hydron [cytosol]
   Genes: OKBOCJPD_04044

32. 4-aminobutyrate/glutamate antiport (periplasm)
   gamma-aminobutyric acid [cytosol] + L-glutamate(1-) [periplasm] <-> gamma-aminobutyric acid [periplasm] + L-glutamate(1-) [cytosol]
   Genes: OKBOCJPD_02225

33. 4-aminobutyrate transport in via proton symport (periplasm)
   gamma-aminobutyric acid [periplasm] + hydron [periplasm] -> gamma-aminobutyric acid [cytosol] + hydron [cytosol]
   Genes: OKBOCJPD_01030

34. 3-hydroxycinnamic acid transport via proton symport, reversible (periplasm)
   trans-3-coumarate [periplasm] + hydron [periplasm] <-> trans-3-coumarate [cytosol] + hydron [cytosol]
   Genes: OKBOCJPD_03357

35. L-histidine reversible transport via proton symport (periplasm)
   hydron [periplasm] + L-histidine zwitterion [periplasm] <-> hydron [cytosol] + L-histidine zwitterion [cytosol]
   Genes: OKBOCJPD_03609

36. D-galacturonate transport via proton symport, reversible (periplasm)
   aldehydo-D-galacturonate [periplasm] + hydron [periplasm] <-> aldehydo-D-galacturonate [cytosol] + hydron [cytosol]
   Genes: OKBOCJPD_00619

37. D-gluconate transport via proton symport, reversible (periplasm)
   D-gluconate [periplasm] + hydron [periplasm] <-> D-gluconate [cytosol] + hydron [cytosol]
   Genes: OKBOCJPD_03802 or OKBOCJPD_00281 or OKBOCJPD_00300

38. D-glucarate transport via proton symport, reversible (periplasm)
   D-glucarate(2-) [periplasm] + hydron [periplasm] <-> D-glucarate(2-) [cytosol] + hydron [cytosol]
   Genes: OKBOCJPD_00590 or OKBOCJPD_00895

39. 3-phenylpropionate transport via proton symport, reversible (periplasm)
   hydron [periplasm] + 3-phenylpropionate [periplasm] <-> hydron [cytosol] + 3-phenylpropionate [cytosol]
   Genes: OKBOCJPD_01145

40. D-glucuronate transport via proton symport, reversible (periplasm)
   D-glucopyranuronate [periplasm] + hydron [periplasm] <-> D-glucopyranuronate [cytosol] + hydron [cytosol]
   Genes: OKBOCJPD_04213 or OKBOCJPD_00619

41. glycolate transport via proton symport, reversible (periplasm)
   glycolate [periplasm] + hydron [periplasm] <-> glycolate [cytosol] + hydron [cytosol]
   Genes: OKBOCJPD_00105

42. 3-(3-hydroxyphenyl)propionate transport via proton symport, reversible (periplasm)
   3-(3-hydroxyphenyl)propanoate [periplasm] + hydron [periplasm] <-> 3-(3-hydroxyphenyl)propanoate [cytosol] + hydron [cytosol]
   Genes: OKBOCJPD_03357

43. hexanoate transport via proton symport, reversible (periplasm)
   hydron [periplasm] + hexanoate [periplasm] <-> hydron [cytosol] + hexanoate [cytosol]
   Genes: OKBOCJPD_01462

44. D-lactate transport via proton symport (periplasm)
   hydron [periplasm] + (R)-lactate [periplasm] <-> hydron [cytosol] + (R)-lactate [cytosol]
   Genes: OKBOCJPD_00105

45. L-phenylalanine reversible transport via proton symport (periplasm)
   hydron [periplasm] + L-phenylalanine zwitterion [periplasm] <-> hydron [cytosol] + L-phenylalanine zwitterion [cytosol]
   Genes: OKBOCJPD_03160 or OKBOCJPD_03609

46. 5-Methylthio-D-ribose transport via proton symport (periplasm)
   S-methyl-5-thio-D-ribofuranose [cytosol] + hydron [cytosol] -> S-methyl-5-thio-D-ribofuranose [periplasm] + hydron [periplasm]

47. thymidine transport in via proton symport (periplasm)
   hydron [periplasm] + thymidine [periplasm] -> hydron [cytosol] + thymidine [cytosol]
   Genes: OKBOCJPD_00731 or OKBOCJPD_01285

48. 3-hydroxypropionate transport via proton symport (periplasm)
   3-hydroxypropionate [cytosol] + hydron [cytosol] -> 3-hydroxypropionate [periplasm] + hydron [periplasm]

49. D-xylose transport in via proton symport (periplasm)
   hydron [periplasm] + D-xylopyranose [periplasm] -> hydron [cytosol] + D-xylopyranose [cytosol]
   Genes: OKBOCJPD_04092

50. p-aminobenzoyl glutamate:H+ symporter
   N-(4-aminobenzoyl)-L-glutamate [periplasm] + hydron [periplasm] <-> N-(4-aminobenzoyl)-L-glutamate [cytosol] + hydron [cytosol]
   Genes: OKBOCJPD_02389

51. L-idonate transport via proton symport, reversible (periplasm), EC 3.6.3
   hydron [periplasm] + L-idonate [periplasm] <-> hydron [cytosol] + L-idonate [cytosol]
   Genes: GAP

52. 5-Dehydro-D-gluconate transport via proton symport, reversible (periplasm)
   5-dehydro-D-gluconate [periplasm] + hydron [periplasm] <-> 5-dehydro-D-gluconate [cytosol] + hydron [cytosol]
   Genes: GAP

53. uridine transport in via proton symport (periplasm)
   hydron [periplasm] + uridine [periplasm] -> hydron [cytosol] + uridine [cytosol]
   Genes: OKBOCJPD_01270

54. L-xylulose transport in via proton symport (periplasm)
   hydron [periplasm] + L-xylulose [periplasm] -> hydron [cytosol] + L-xylulose [cytosol]
   Genes: OKBOCJPD_00133 and OKBOCJPD_00132 and OKBOCJPD_00131

55. N-acetylneuraminate proton symport (periplasm)
   N-acetyl-beta-neuraminate [periplasm] + hydron [periplasm] -> N-acetyl-beta-neuraminate [cytosol] + hydron [cytosol]
   Genes: OKBOCJPD_00490

56. adenosine transport in via proton symport (periplasm)
   adenosine [periplasm] + hydron [periplasm] -> adenosine [cytosol] + hydron [cytosol]
   Genes: OKBOCJPD_00731 or OKBOCJPD_01285

57. L-aspartate transport in via proton symport (periplasm)
   L-aspartate(1-) [periplasm] + hydron [periplasm] -> L-aspartate(1-) [cytosol] + hydron [cytosol]
   Genes: OKBOCJPD_04044

58. succinate:aspartate antiporter (periplasm)
   L-aspartate(1-) [periplasm] + succinate(2-) [cytosol] <-> L-aspartate(1-) [cytosol] + succinate(2-) [periplasm]
   Genes: OKBOCJPD_03980 or OKBOCJPD_03996 or OKBOCJPD_03112

59. L-aspartate uptake via facillitated diffusion
   L-aspartate(1-) [periplasm] <-> L-aspartate(1-) [cytosol]
   Genes: OKBOCJPD_02555

60. succinate:fumarate antiporter (periplasm)
   fumarate(2-) [periplasm] + succinate(2-) [cytosol] <-> fumarate(2-) [cytosol] + succinate(2-) [periplasm]
   Genes: OKBOCJPD_03996 or OKBOCJPD_03112 or OKBOCJPD_03980

61. fumarate transport via diffusion in (periplasm)
   fumarate(2-) [periplasm] <-> fumarate(2-) [cytosol]
   Genes: OKBOCJPD_02555

62. Tartrate/succinate antiporter (periplasm)
   succinate(2-) [cytosol] + L-tartrate(2-) [periplasm] <-> succinate(2-) [periplasm] + L-tartrate(2-) [cytosol]
   Genes: OKBOCJPD_00654

63. Succintate transport via proton symport (3 H) (periplasm)
   3 hydron [periplasm] + succinate(2-) [periplasm] -> 3 hydron [cytosol] + succinate(2-) [cytosol]
   Genes: OKBOCJPD_03996 or OKBOCJPD_03980

64. Citrate transport via succinate antiport (periplasm)
   citrate(3-) [periplasm] + succinate(2-) [cytosol] -> citrate(3-) [cytosol] + succinate(2-) [periplasm]
   Genes: OKBOCJPD_03121

65. citrate transport out via proton antiport (periplasm)
   citrate(3-) [cytosol] + hydron [periplasm] -> citrate(3-) [periplasm] + hydron [cytosol]

66. succinate:malate antiporter (periplasm)
   (S)-malate(2-) [periplasm] + succinate(2-) [cytosol] <-> (S)-malate(2-) [cytosol] + succinate(2-) [periplasm]
   Genes: OKBOCJPD_03980 or OKBOCJPD_03996 or OKBOCJPD_03112

67. L-malate transport out via proton antiport (periplasm)
   hydron [periplasm] + (S)-malate(2-) [cytosol] -> hydron [cytosol] + (S)-malate(2-) [periplasm]

68. Malate transport via proton symport (2 H) (periplasm)
   2 hydron [periplasm] + (S)-malate(2-) [periplasm] -> 2 hydron [cytosol] + (S)-malate(2-) [cytosol]
   Genes: OKBOCJPD_00186

69. Malate transport via proton symport (3 H) (periplasm)
   3 hydron [periplasm] + (S)-malate(2-) [periplasm] -> 3 hydron [cytosol] + (S)-malate(2-) [cytosol]
   Genes: OKBOCJPD_03996 or OKBOCJPD_03980

70. succinate:D-tartrate antiporter (periplasm)
   succinate(2-) [cytosol] + D-tartrate(2-) [periplasm] <-> succinate(2-) [periplasm] + D-tartrate(2-) [cytosol]
   Genes: OKBOCJPD_03996

71. succinate transport via diffusion in (periplasm)
   succinate(2-) [periplasm] <-> succinate(2-) [cytosol]
   Genes: OKBOCJPD_02555

72. Aspartate transport via proton symport (2 H) (periplasm)
   L-aspartate(1-) [periplasm] + 2 hydron [periplasm] -> L-aspartate(1-) [cytosol] + 2 hydron [cytosol]
   Genes: OKBOCJPD_00186

73. L-asparate transport via proton symport (3 H) (periplasm)
   L-aspartate(1-) [periplasm] + 3 hydron [periplasm] -> L-aspartate(1-) [cytosol] + 3 hydron [cytosol]
   Genes: OKBOCJPD_03980 or OKBOCJPD_03996

74. deoxyguanosine transport in via proton symport (periplasm)
   2'-deoxyguanosine [periplasm] + hydron [periplasm] -> 2'-deoxyguanosine [cytosol] + hydron [cytosol]
   Genes: OKBOCJPD_00731

75. deoxyinosine transport in via proton symport (periplasm)
   2'-deoxyinosine [periplasm] + hydron [periplasm] -> 2'-deoxyinosine [cytosol] + hydron [cytosol]
   Genes: OKBOCJPD_00731

76. deoxyuridine transport in via proton symport (periplasm)
   2'-deoxyuridine [periplasm] + hydron [periplasm] -> 2'-deoxyuridine [cytosol] + hydron [cytosol]
   Genes: OKBOCJPD_01285 or OKBOCJPD_00731

77. D-galactose transport in via proton symport (periplasm)
   alpha-D-galactose [periplasm] + hydron [periplasm] -> alpha-D-galactose [cytosol] + hydron [cytosol]
   Genes: OKBOCJPD_00752

78. Fumarate transport via proton symport (2 H) (periplasm)
   fumarate(2-) [periplasm] + 2 hydron [periplasm] -> fumarate(2-) [cytosol] + 2 hydron [cytosol]
   Genes: OKBOCJPD_00186

79. Fumarate transport via proton symport (3 H) (periplasm)
   fumarate(2-) [periplasm] + 3 hydron [periplasm] -> fumarate(2-) [cytosol] + 3 hydron [cytosol]
   Genes: OKBOCJPD_03980 or OKBOCJPD_03996 or OKBOCJPD_03112

80. cytosine transport in via proton symport (periplasm)
   cytosine [periplasm] + hydron [periplasm] -> cytosine [cytosol] + hydron [cytosol]
   Genes: OKBOCJPD_03374

81. Cyanate transport via proton symport (periplasm)
   cyanate [periplasm] + hydron [periplasm] -> cyanate [cytosol] + hydron [cytosol]
   Genes: OKBOCJPD_03369

82. cytidine transport in via proton symport (periplasm)
   cytidine [periplasm] + hydron [periplasm] -> cytidine [cytosol] + hydron [cytosol]
   Genes: OKBOCJPD_01285 or OKBOCJPD_00731

83. deoxyadenosine transport in via proton symport (periplasm)
   2'-deoxyadenosine [periplasm] + hydron [periplasm] -> 2'-deoxyadenosine [cytosol] + hydron [cytosol]
   Genes: OKBOCJPD_01285 or OKBOCJPD_00731

84. deoxycytidine transport in via proton symport (periplasm)
   2'-deoxycytidine [periplasm] + hydron [periplasm] -> 2'-deoxycytidine [cytosol] + hydron [cytosol]
   Genes: OKBOCJPD_01285 or OKBOCJPD_00731

85. Lysine/Cadaverine antiporter (periplasm)
   cadaverine(2+) [cytosol] + hydron [periplasm] + L-lysinium(1+) [periplasm] -> cadaverine(2+) [periplasm] + hydron [cytosol] + L-lysinium(1+) [cytosol]
   Genes: OKBOCJPD_03986

86. L-lysine transport out via proton antiport (cytoplasm to periplasm)
   hydron [periplasm] + L-lysinium(1+) [cytosol] -> hydron [cytosol] + L-lysinium(1+) [periplasm]
   Genes: OKBOCJPD_00769 or OKBOCJPD_02863

87. L-lysine transport via ABC system (periplasm), EC 3.6.3.21
   ATP(4-) [cytosol] + H2O [cytosol] + L-lysinium(1+) [periplasm] -> ADP(3-) [cytosol] + hydron [cytosol] + L-lysinium(1+) [cytosol] + phosphate [cytosol]
   Genes: OKBOCJPD_01377 and OKBOCJPD_01379 and OKBOCJPD_01375 and OKBOCJPD_01378

88. L-lysine transport in via proton symport (periplasm)
   hydron [periplasm] + L-lysinium(1+) [periplasm] -> hydron [cytosol] + L-lysinium(1+) [cytosol]
   Genes: OKBOCJPD_01531

89. enterochelin transport (secretion)
   enterobactin [cytosol] + hydron [periplasm] -> enterobactin [periplasm] + hydron [cytosol]
   Genes: OKBOCJPD_03143

90. putrescine transport in via proton symport
   hydron [periplasm] + 1,4-butanediammonium [periplasm] -> hydron [cytosol] + 1,4-butanediammonium [cytosol]
   Genes: OKBOCJPD_02433 or OKBOCJPD_01669

91. putrescine/ornithine antiporter (periplasm)
   L-ornithinium(1+) [cytosol] + 1,4-butanediammonium [periplasm] <-> L-ornithinium(1+) [periplasm] + 1,4-butanediammonium [cytosol]
   Genes: GAP

92. ornithine transport via ABC system (periplasm), EC 3.6.3.21
   ATP(4-) [cytosol] + H2O [cytosol] + L-ornithinium(1+) [periplasm] -> ADP(3-) [cytosol] + hydron [cytosol] + L-ornithinium(1+) [cytosol] + phosphate [cytosol]
   Genes: OKBOCJPD_01378 and OKBOCJPD_01377 and OKBOCJPD_01379 and OKBOCJPD_01375

93. arginine/ornithine antiporter (periplasm)
   L-argininium(1+) [periplasm] + L-ornithinium(1+) [cytosol] <-> L-argininium(1+) [cytosol] + L-ornithinium(1+) [periplasm]
   Genes: OKBOCJPD_02089

94. Arginine/agmatine antiport (periplasm)
   agmatinium(2+) [cytosol] + L-argininium(1+) [periplasm] <-> agmatinium(2+) [periplasm] + L-argininium(1+) [cytosol]
   Genes: OKBOCJPD_04004

95. L-arginine transport out via proton antiport (cytoplasm to periplasm)
   L-argininium(1+) [cytosol] + hydron [periplasm] -> L-argininium(1+) [periplasm] + hydron [cytosol]
   Genes: OKBOCJPD_00769

96. L-arginine transport via ABC system (periplasm), EC 3.6.3.21
   L-argininium(1+) [periplasm] + ATP(4-) [cytosol] + H2O [cytosol] -> ADP(3-) [cytosol] + L-argininium(1+) [cytosol] + hydron [cytosol] + phosphate [cytosol]
   Genes: (OKBOCJPD_01377 and OKBOCJPD_01379 and OKBOCJPD_01375 and OKBOCJPD_01378) or (OKBOCJPD_02873 and OKBOCJPD_02877 and OKBOCJPD_02874 and OKBOCJPD_02875 and OKBOCJPD_02876)

97. Lipoate transport via proton symport (periplasm)
   hydron [periplasm] + (R)-lipoic acid [periplasm] -> hydron [cytosol] + (R)-lipoic acid [cytosol]

98. shikimate transport in via proton symport (periplasm)
   hydron [periplasm] + shikimate [periplasm] -> hydron [cytosol] + shikimate [cytosol]
   Genes: OKBOCJPD_01716

99. melibiose transport in via symport (periplasm)
   hydron [periplasm] + melibiose [periplasm] -> hydron [cytosol] + melibiose [cytosol]
   Genes: OKBOCJPD_03999 or OKBOCJPD_03367

100. melibiose transport in via antiport (periplasm)
   hydron [periplasm] + melibiose [cytosol] -> hydron [cytosol] + melibiose [periplasm]
   Genes: OKBOCJPD_02189

101. L-rhamnose transport via proton symport (periplasm)
   hydron [periplasm] + L-rhamnopyranose [periplasm] -> hydron [cytosol] + L-rhamnopyranose [cytosol]
   Genes: OKBOCJPD_04215

102. inosine transport in via proton symport (periplasm)
   hydron [periplasm] + inosine [periplasm] -> hydron [cytosol] + inosine [cytosol]
   Genes: OKBOCJPD_00731 or OKBOCJPD_01270 or OKBOCJPD_01285

103. inosine transport out via proton antiport (perisplasm)
   hydron [periplasm] + inosine [cytosol] -> hydron [cytosol] + inosine [periplasm]
   Genes: OKBOCJPD_00042

104. L-Lyxose transport via proton symport (periplasm)
   hydron [periplasm] + L-lyxopyranose [periplasm] -> hydron [cytosol] + L-lyxopyranose [cytosol]
   Genes: OKBOCJPD_04215

105. S-methylmethionine permease (periplasm)
   hydron [periplasm] + S-methyl-L-methionine [periplasm] -> hydron [cytosol] + S-methyl-L-methionine [cytosol]
   Genes: OKBOCJPD_03413

106. Lactose transport via proton aniport (periplasm)
   hydron [periplasm] + lactose [cytosol] -> hydron [cytosol] + lactose [periplasm]
   Genes: OKBOCJPD_02189 or OKBOCJPD_01516 or OKBOCJPD_03647

107. Lactose transport via proton symport (periplasm)
   hydron [periplasm] + lactose [periplasm] -> hydron [cytosol] + lactose [cytosol]
   Genes: OKBOCJPD_03367

108. D-glucose transport in via proton symport (periplasm)
   D-glucopyranose [periplasm] + hydron [periplasm] -> D-glucopyranose [cytosol] + hydron [cytosol]
   Genes: OKBOCJPD_00752

109. xanthine transport in via proton symport (periplasm)
   hydron [periplasm] + 7H-xanthine [periplasm] -> hydron [cytosol] + 7H-xanthine [cytosol]
   Genes: OKBOCJPD_00809 or OKBOCJPD_00057 or OKBOCJPD_00804

110. xanthine reversible transport (periplasm)
   7H-xanthine [periplasm] <-> 7H-xanthine [cytosol]

111. guanine transport in via proton symport (periplasm)
   guanine [periplasm] + hydron [periplasm] -> guanine [cytosol] + hydron [cytosol]
   Genes: OKBOCJPD_00057

112. Guanine transport via diffusion (periplasm)
   guanine [periplasm] <-> guanine [cytosol]
   Genes: OKBOCJPD_00807 or OKBOCJPD_04057

113. formate transport via proton symport (uptake only, periplasm)
   formate [periplasm] + hydron [periplasm] -> formate [cytosol] + hydron [cytosol]
   Genes: OKBOCJPD_02833 or OKBOCJPD_01190

114. formate transport via diffusion (cytoplasm to periplasm)
   formate [cytosol] -> formate [periplasm]
   Genes: OKBOCJPD_02833 or OKBOCJPD_01190

115. manganese (Mn+2) transport in via proton symport (periplasm)
   hydron [periplasm] + manganese(2+) [periplasm] -> hydron [cytosol] + manganese(2+) [cytosol]
   Genes: OKBOCJPD_01286

116. L-homoserineserine efflux via proton symport
   hydron [periplasm] + L-homoserine [cytosol] -> hydron [cytosol] + L-homoserine [periplasm]
   Genes: OKBOCJPD_02926 or OKBOCJPD_04305

117. uracil transport in via proton symport (periplasm)
   hydron [periplasm] + uracil [periplasm] -> hydron [cytosol] + uracil [cytosol]
   Genes: OKBOCJPD_01185 or OKBOCJPD_02724

118. uracil export via facillitated diffusion (periplasm)
   uracil [cytosol] -> uracil [periplasm]

119. guanosine transport in via proton symport (periplasm)
   guanosine [periplasm] + hydron [periplasm] -> guanosine [cytosol] + hydron [cytosol]
   Genes: OKBOCJPD_00731

120. guanosine transport out via proton antiport (periplasm)
   guanosine [cytosol] + hydron [periplasm] -> guanosine [periplasm] + hydron [cytosol]
   Genes: OKBOCJPD_00042

121. Glycine betaine transport via proton symport (periplasm)
   glycine betaine [periplasm] + hydron [periplasm] -> glycine betaine [cytosol] + hydron [cytosol]
   Genes: OKBOCJPD_01891 or OKBOCJPD_04009

122. Glycine betaine transport via proton antiport (periplasm)
   glycine betaine [cytosol] + hydron [periplasm] -> glycine betaine [periplasm] + hydron [cytosol]
   Genes: GAP

123. Glycine betaine transport via ABC system (periplasm)
   ATP(4-) [cytosol] + glycine betaine [periplasm] + H2O [cytosol] -> ADP(3-) [cytosol] + glycine betaine [cytosol] + hydron [cytosol] + phosphate [cytosol]
   Genes: (OKBOCJPD_01561 and OKBOCJPD_01563 and OKBOCJPD_01562 and OKBOCJPD_01564) or (OKBOCJPD_01015 and OKBOCJPD_01013 and OKBOCJPD_01014)

124. D-galactonate transport via proton symport (periplasm)
   D-galactonate [periplasm] + hydron [periplasm] -> D-galactonate [cytosol] + hydron [cytosol]
   Genes: OKBOCJPD_00012

125. D-serine transport in via proton symport (periplasm)
   hydron [periplasm] + D-serine [periplasm] -> hydron [cytosol] + D-serine [cytosol]
   Genes: OKBOCJPD_03903

126. L-threonine efflux transport via proton antiport (periplasm)
   hydron [periplasm] + L-threonine zwitterion [cytosol] -> hydron [cytosol] + L-threonine zwitterion [periplasm]
   Genes: OKBOCJPD_02926 or OKBOCJPD_04306

127. L-threonine transport via ABC system (periplasm)
   ATP(4-) [cytosol] + H2O [cytosol] + L-threonine zwitterion [periplasm] -> ADP(3-) [cytosol] + hydron [cytosol] + phosphate [cytosol] + L-threonine zwitterion [cytosol]
   Genes: OKBOCJPD_00262 and OKBOCJPD_00263 and OKBOCJPD_00258 and OKBOCJPD_00261 and OKBOCJPD_00264

128. L-threonine  via sodium symport (periplasm)
   sodium(1+) [periplasm] + L-threonine zwitterion [periplasm] -> sodium(1+) [cytosol] + L-threonine zwitterion [cytosol]
   Genes: OKBOCJPD_00623

129. L-threonine reversible transport via proton symport (periplasm)
   hydron [periplasm] + L-threonine zwitterion [periplasm] -> hydron [cytosol] + L-threonine zwitterion [cytosol]
   Genes: OKBOCJPD_00598

130. Orotate transport via proton symport (2 H) (periplasm)
   2 hydron [periplasm] + orotate [periplasm] -> 2 hydron [cytosol] + orotate [cytosol]
   Genes: OKBOCJPD_00186

131. D-Malate transport via proton symport (2 H) (periplasm)
   2 hydron [periplasm] + (R)-malate(2-) [periplasm] -> 2 hydron [cytosol] + (R)-malate(2-) [cytosol]
   Genes: OKBOCJPD_00186

132. L-phenylalanine transport out (periplasm)
   L-phenylalanine zwitterion [cytosol] -> L-phenylalanine zwitterion [periplasm]
   Genes: OKBOCJPD_02245

133. L-tyrosine transport out (periplasm)
   L-tyrosine [cytosol] -> L-tyrosine [periplasm]
   Genes: OKBOCJPD_02245

134. L-tryptophan transport out (periplasm)
   L-tryptophan zwitterion [cytosol] -> L-tryptophan zwitterion [periplasm]
   Genes: OKBOCJPD_02245

135. taurine transport via ABC system (periplasm), EC 3.6.3.36
   ATP(4-) [cytosol] + H2O [cytosol] + taurine [periplasm] -> ADP(3-) [cytosol] + hydron [cytosol] + phosphate [cytosol] + taurine [cytosol]
   Genes: OKBOCJPD_03349 and OKBOCJPD_03347 and OKBOCJPD_03348

136. NMN transport via NMN glycohydrolase (periplasm), EC 3.2.2.14
   H2O [cytosol] + NMN(-) [periplasm] -> hydron [cytosol] + nicotinamide [cytosol] + D-ribofuranose 5-phosphate(2-) [cytosol]

137. thiamine transport via ABC system (periplasm)
   ATP(4-) [cytosol] + H2O [cytosol] + thiamine(1+) [periplasm] -> ADP(3-) [cytosol] + hydron [cytosol] + phosphate [cytosol] + thiamine(1+) [cytosol]
   Genes: OKBOCJPD_03652 and OKBOCJPD_03650 and OKBOCJPD_03651

138. trehalose transport via PEP:Pyr PTS (periplasm), EC 2.7.1.69
   phosphonatoenolpyruvate [cytosol] + alpha,alpha-trehalose [periplasm] -> pyruvate [cytosol] + alpha,alpha-trehalose 6-phosphate(2-) [cytosol]
   Genes: OKBOCJPD_01258 and OKBOCJPD_03875 and OKBOCJPD_01259 and OKBOCJPD_01260

139. D-xylose transport via ABC system (periplasm)
   ATP(4-) [cytosol] + H2O [cytosol] + D-xylopyranose [periplasm] -> ADP(3-) [cytosol] + hydron [cytosol] + phosphate [cytosol] + D-xylopyranose [cytosol]
   Genes: OKBOCJPD_00142 and OKBOCJPD_00144 and OKBOCJPD_00143

140. Cob(1)alamin transport via ABC system (periplasm), EC 3.6.3.33
   ATP(4-) [cytosol] + cob(I)alamin(1-) [periplasm] + H2O [cytosol] -> ADP(3-) [cytosol] + cob(I)alamin(1-) [cytosol] + hydron [cytosol] + phosphate [cytosol]
   Genes: OKBOCJPD_01981 and OKBOCJPD_03568 and OKBOCJPD_01979

141. N-Acetyl-D-glucosamine transport via PEP:Pyr PTS  (periplasm)
   N-acetyl-D-glucosamine [periplasm] + phosphonatoenolpyruvate [cytosol] -> N-acetyl-D-glucosamine 6-phosphate(2-) [cytosol] + pyruvate [cytosol]
   Genes: (OKBOCJPD_01259 and OKBOCJPD_01258 and OKBOCJPD_01260 and OKBOCJPD_02640) or (OKBOCJPD_01260 and OKBOCJPD_01259 and OKBOCJPD_03062)

142. N-acetyl-D-mannosamine transport via PTS  (periplasm)
   N-acetyl-D-mannosamine [periplasm] + phosphonatoenolpyruvate [cytosol] -> N-acetyl-D-mannopyranosamine 6-phosphate(2-) [cytosol] + pyruvate [cytosol]
   Genes: OKBOCJPD_01260 and OKBOCJPD_01873 and OKBOCJPD_01259 and OKBOCJPD_01874 and OKBOCJPD_01872

143. M-diaminopimelic acid ABC transport (periplasm)
   meso-2,6-diaminopimelic acid dizwitterion [periplasm] + ATP(4-) [cytosol] + H2O [cytosol] -> meso-2,6-diaminopimelic acid dizwitterion [cytosol] + ADP(3-) [cytosol] + hydron [cytosol] + phosphate [cytosol]

144. Na+/Acetate symport (periplasm)
   acetate [periplasm] + sodium(1+) [periplasm] -> acetate [cytosol] + sodium(1+) [cytosol]
   Genes: OKBOCJPD_04054

145. Dihydroxyacetone transport via facilitated diffusion (periplasm)
   dihydroxyacetone [periplasm] <-> dihydroxyacetone [cytosol]

146. D-allose transport via ABC system (periplasm)
   aldehydo-D-allose [periplasm] + ATP(4-) [cytosol] + H2O [cytosol] -> ADP(3-) [cytosol] + aldehydo-D-allose [cytosol] + hydron [cytosol] + phosphate [cytosol]
   Genes: OKBOCJPD_04032 and OKBOCJPD_04031 and OKBOCJPD_04033

147. L-aspartate transport via ABC system (periplasm), EC 3.6.3.21
   L-aspartate(1-) [periplasm] + ATP(4-) [cytosol] + H2O [cytosol] -> ADP(3-) [cytosol] + L-aspartate(1-) [cytosol] + hydron [cytosol] + phosphate [cytosol]
   Genes: OKBOCJPD_03082 and OKBOCJPD_03084 and OKBOCJPD_03081 and OKBOCJPD_03083

148. Hypoxanthine transport (periplasm)
   hypoxanthine [periplasm] <-> hypoxanthine [cytosol]
   Genes: OKBOCJPD_04057 or OKBOCJPD_00807

149. Nicotinic acid uptake (periplasm)
   nicotinate [periplasm] -> nicotinate [cytosol]

150. Carnitine/butyrobetaine antiporter (periplasm)
   (R)-carnitine [periplasm] + 4-(trimethylammonio)butanoate [cytosol] -> (R)-carnitine [cytosol] + 4-(trimethylammonio)butanoate [periplasm]
   Genes: OKBOCJPD_03677

151. D-fructose transport via PEP:Pyr PTS (periplasm)
   beta-D-fructofuranose [periplasm] + phosphonatoenolpyruvate [cytosol] -> beta-D-fructofuranose 1-phosphate(2-) [cytosol] + pyruvate [cytosol]
   Genes: OKBOCJPD_01260 and OKBOCJPD_01519 and OKBOCJPD_01517 and OKBOCJPD_01259

152. D-sorbitol transport via PEP:Pyr PTS (periplasm)
   phosphonatoenolpyruvate [cytosol] + D-glucitol [periplasm] -> pyruvate [cytosol] + D-glucitol 6-phosphate(2-) [cytosol]
   Genes: OKBOCJPD_01259 and OKBOCJPD_00988 and OKBOCJPD_00989 and OKBOCJPD_00990 and OKBOCJPD_01260

153. butanesulfonate transport via ABC system (periplasm)
   ATP(4-) [cytosol] + butane-1-sulfonate [periplasm] + H2O [cytosol] -> ADP(3-) [cytosol] + butane-1-sulfonate [cytosol] + hydron [cytosol] + phosphate [cytosol]
   Genes: (OKBOCJPD_02801 and OKBOCJPD_02802 and OKBOCJPD_02799) or (OKBOCJPD_03348 and OKBOCJPD_03349 and OKBOCJPD_03347)

154. ethanesulfonate transport via ABC system (periplasm)
   ATP(4-) [cytosol] + ethanesulfonate [periplasm] + H2O [cytosol] -> ADP(3-) [cytosol] + ethanesulfonate [cytosol] + hydron [cytosol] + phosphate [cytosol]
   Genes: OKBOCJPD_02801 and OKBOCJPD_02802 and OKBOCJPD_02799

155. sulfoacetate transport via ABC system (periplasm)
   ATP(4-) [cytosol] + H2O [cytosol] + sulfonatoacetate [periplasm] -> ADP(3-) [cytosol] + hydron [cytosol] + phosphate [cytosol] + sulfonatoacetate [cytosol]
   Genes: OKBOCJPD_02801 and OKBOCJPD_02802 and OKBOCJPD_02799

156. protoheme transport via ABC system (periplasm), EC 3.6.3.41
   ATP(4-) [cytosol] + H2O [cytosol] + ferroheme b(2-) [cytosol] -> ADP(3-) [cytosol] + hydron [cytosol] + ferroheme b(2-) [periplasm] + phosphate [cytosol]
   Genes: OKBOCJPD_01489 and OKBOCJPD_01488 and OKBOCJPD_01490 and OKBOCJPD_01487 and OKBOCJPD_01486

157. L-methionine S-oxide transport via ABC system (periplasm)
   ATP(4-) [cytosol] + H2O [cytosol] + L-methionine (S)-S-oxide [periplasm] -> ADP(3-) [cytosol] + hydron [cytosol] + L-methionine (S)-S-oxide [cytosol] + phosphate [cytosol]

158. isethionate transport via ABC system (periplasm)
   ATP(4-) [cytosol] + H2O [cytosol] + isethionate [periplasm] -> ADP(3-) [cytosol] + hydron [cytosol] + isethionate [cytosol] + phosphate [cytosol]
   Genes: (OKBOCJPD_03349 and OKBOCJPD_03348 and OKBOCJPD_03347) or (OKBOCJPD_02802 and OKBOCJPD_02801 and OKBOCJPD_02799)